filtered-Reactions.tbl (DriesClose/Validation-PaRMMoSaHN): pyrimidine ribonucleosides salvage I
Organism: an organism or community that the file does not name
19 reactions and 1 gene.

reaction | equation | compartment | EC | gene rule | PMID
ATP:cytidine 5'-phosphotransferase | ATP + Cytidine -> H+ + ADP + CMP | cytosol | 2.7.1.48 | HFBJIN_08440 | -
UTP:cytidine 5'-phosphotransferase | UTP + Cytidine -> H+ + UDP + CMP | cytosol | 2.7.1.48 | HFBJIN_08440 | -
GTP:cytidine 5'-phosphotransferase | GTP + Cytidine -> H+ + GDP + CMP | cytosol | 2.7.1.48 | HFBJIN_08440 | -
ITP:cytidine 5'-phosphotransferase | Cytidine + ITP -> H+ + CMP + IDP | cytosol | 2.7.1.48 | HFBJIN_08440 | -
ATP:uridine 5'-phosphotransferase | ATP + Uridine -> H+ + ADP + UMP | cytosol | 2.7.1.48 | HFBJIN_08440 | -
UTP:uridine 5'-phosphotransferase | UTP + Uridine -> H+ + UDP + UMP | cytosol | 2.7.1.48 | HFBJIN_08440 | -
GTP:uridine 5'-phosphotransferase | GTP + Uridine -> H+ + UMP + GDP | cytosol | 2.7.1.48 | HFBJIN_08440 | -
ITP:uridine 5'-phosphotransferase | ITP + Uridine -> H+ + UMP + IDP | cytosol | 2.7.1.48 | HFBJIN_08440 | -
dATP:cytidine 5'-phosphotransferase | Cytidine + dATP -> H+ + CMP + dADP | cytosol | 2.7.1.48 | HFBJIN_08440 | -
dATP:uridine 5'-phosphotransferase | Uridine + dATP -> H+ + UMP + dADP | cytosol | 2.7.1.48 | HFBJIN_08440 | -
dGTP:uridine 5'-phosphotransferase | Uridine + dGTP -> H+ + UMP + dGDP | cytosol | 2.7.1.48 | HFBJIN_08440 | -
dGTP:cytidine 5'-phosphotransferase | Cytidine + dGTP -> H+ + CMP + dGDP | cytosol | 2.7.1.48 | HFBJIN_08440 | -
dTTP:cytidine 5'-phosphotransferase | Cytidine + TTP -> H+ + CMP + dTDP | cytosol | 2.7.1.48 | HFBJIN_08440 | -
dTTP:uridine 5'-phosphotransferase | Uridine + TTP -> H+ + UMP + dTDP | cytosol | 2.7.1.48 | HFBJIN_08440 | -
dCTP:uridine 5'-phosphotransferase | Uridine + dCTP -> H+ + UMP + dCDP | cytosol | 2.7.1.48 | HFBJIN_08440 | -
dUTP:uridine 5'-phosphotransferase | Uridine + dUTP -> H+ + UMP + dUDP | cytosol | 2.7.1.48 | HFBJIN_08440 | -
dCTP:cytidine 5'-phosphotransferase | Cytidine + dCTP -> H+ + CMP + dCDP | cytosol | 2.7.1.48 | HFBJIN_08440 | -
dUTP:cytidine 5'-phosphotransferase | Cytidine + dUTP -> H+ + CMP + dUDP | cytosol | 2.7.1.48 | HFBJIN_08440 | -
ATP:5-fluorouridine 5'-phosphotransferase | ATP + 5-Fluorouridine -> ADP + 5-Fluorouridine monophosphate | cytosol | 2.7.1.48 | HFBJIN_08440 | -